One subsystem of Model_iCZ946 (Fabian11lrg/CobraPy-Model-Photosynthesis), a genome-scale metabolic model of an organism or community that the file does not name: 3 reactions and 1 gene.

1. (FeFe)-hydrogenase, chloroplast, EC 1.12.7.2
   2 Reduced ferredoxin + 2 H+ ⇌ 2 Oxidized ferredoxin + H2  (chloroplast)
   Genes: genemark_Scaffold_708-abinit-gene-0.19

2. (FeFe)-hydrogenase, cytoplasm, EC 1.12.7.2
   2 Reduced ferredoxin + 2 H+ ⇌ 2 Oxidized ferredoxin + H2  (cytoplasm)
   Genes: genemark_Scaffold_708-abinit-gene-0.19

3. (FeFe)-hydrogenase, mitochondria, EC 1.12.7.2
   2 Reduced ferredoxin + 2 H+ ⇌ 2 Oxidized ferredoxin + H2  (mitochondrion)
   Genes: genemark_Scaffold_708-abinit-gene-0.19

Subsystem: Pyruvate metabolism;Glyoxylate metabolism